# Cardiolipin Biosynthesis CL(18:2(9Z,12Z)/14:0/22:5(4Z,7Z,10Z,13Z,16Z)/20:3(11Z,14Z,17Z)) (SMP0216788)

Organism: Homo sapiens
Category: Metabolite Pathway / Metabolic

## Description
Cardiolipin (CL) is an important component of the inner mitochondrial membrane where it constitutes about 20% of the total lipid composition. It is essential for the optimal function of numerous enzymes that are involved in mitochondrial energy metabolism (Wikipedia). Cardiolipin biosynthesis occurs mainly in the mitochondria, but there also exists an alternative synthesis route for CDP-diacylglycerol that takes place in the endoplasmic reticulum. This second route may supplement this pathway. All membrane-localized enzymes are coloured dark green in the image. First, dihydroxyacetone phosphate (or glycerone phosphate) from glycolysis is used by the cytosolic enzyme glycerol-3-phosphate dehydrogenase [NAD(+)] to synthesize sn-glycerol 3-phosphate. Second, the mitochondrial outer membrane enzyme glycerol-3-phosphate acyltransferase esterifies an acyl-group to the sn-1 position of sn-glycerol 3-phosphate to form 1-acyl-sn-glycerol 3-phosphate (lysophosphatidic acid or LPA). Third, the enzyme 1-acyl-sn-glycerol-3-phosphate acyltransferase converts LPA into phosphatidic acid (PA or 1,2-diacyl-sn-glycerol 3-phosphate) by esterifying an acyl-group to the sn-2 position of the glycerol backbone. PA is then transferred to the inner mitochondrial membrane to continue cardiolipin synthesis. Fourth, magnesium-dependent phosphatidate cytidylyltransferase catalyzes the conversion of PA into CDP-diacylglycerol. Fifth, CDP-diacylglycerol--glycerol-3-phosphate 3-phosphatidyltransferase synthesizes phosphatidylglycerophosphate (PGP). Sixth, phosphatidylglycerophosphatase and protein-tyrosine phosphatase dephosphorylates PGP to form phosphatidylglycerol (PG). Last, cardiolipin synthase catalyzes the synthesis of cardiolipin by transferring a phosphatidyl group from a second CDP-diacylglycerol to PG. It requires a divalent metal cation cofactor.

## References
PMID 16678169, PMID 21173190, PMID 22409430, PMID 16460752, PMID 24549054, PMID 7772607, PMID 14702039, PMID 17974005